Propanoate metabolism in an organism or community that the file does not name
Subsystem of lane122s000540_bin.2.p (franciscozorrilla/soil_auxo), a genome-scale metabolic model of an organism or community that the file does not name. It holds 3 reactions and 3 genes.
The model file names no subsystems; reactions are grouped by the subsystem or pathway that their identifiers have in BiGG, VMH, KEGG or MetaCyc, so a group may be only a fragment of its pathway.

- ATP + CoA + Propionate (n-C3:0) → AMP + Propanoyl-CoA + Diphosphate in the cytosol. Acetyl-CoA synthase (propionate) (EC 6.2.1.17), encoded by NODE_2_length_1045098_cov_75_010510_984.
- ATP + Bicarbonate + Propanoyl-CoA → ADP + H+ + (S)-Methylmalonyl-CoA + Phosphate in the cytosol. Propionyl-CoA carboxylase (EC 6.4.1.3), encoded by NODE_1_length_1058893_cov_77_315366_12 or NODE_2_length_1045098_cov_75_010510_391.
- CoA + (S)-Methylmalonate semialdehyde + NAD+ → CO2 + NADH + Propanoyl-CoA in the cytosol. (S)-Methylmalonate semialdehyde:NAD+ oxidoreductase (CoA-propanoylating) (EC 1.2.1.27), no gene assigned.

Genes: NODE_2_length_1045098_cov_75_010510_984, NODE_1_length_1058893_cov_77_315366_12, NODE_2_length_1045098_cov_75_010510_391